Cardiolipin Biosynthesis CL(14:1(9Z)/16:0/18:1(11Z)/18:1(9Z)) (SMP0010196, PW011054)

Organism: Saccharomyces cerevisiae
Category: Metabolic

Description:
The biosynthesis of cardiolipin (CL) begins in the endoplasmic reticulum. Glycerone phosphate interacts with an NADPH resulting in the release of NADP and glycerol 3-phosphate. Glycerol 3-phosphate reacts with glycerol-3-phosphate O-acyltransferase resulting in the release of 1-acyl-sn-glycerol 3-phosphate (lysophosphatidic acid or LysoPA). The resulting compound reacts with an acyl-CoA via lysophosphatidate acyltransferase, resulting in the release of a phosphatidic acid (PA or 1,2-diacyl-sn-glycerol 3-phosphate). Phosphatidic acid is transported to the mitochondrial outer membrane. Once in, it gets transported into the mitochondrial inner membrane. The phosphatidic acid reacts with cytidine triphosphate through a phosphatidate cytidyltransferase resulting in the release of a CDP-diacylglycerol (CDP-DG). The resulting compound reacts with a glycerol 3-phosphate through a CDP-diacylglycerol-glycerol-3-phosphate 3-phosphatidyltransferase resulting in the release of cytidine monophosphate and phosphatidylglycerophosphate (PGP). PGP reacts with phosphatidylglycerophosphatase GEP4 resulting in the release of phosphatidylglycerol (PG). PG reacts with a CDP-DG through a cardiolipin synthase resulting in the release of CL and cytidine monophosphate. Cardiolipin remodelling begins with the removal of an acyl chain to form 1-monolysocardiolipin (1-MLCL) via the lipase Cld1p. This is followed by the enzyme Taz1p transferring an acyl chain from a phospholipid (e.g. phosphatidylcholine) to reform cardiolipin.

Proteins:
Glycerol-3-phosphate O-acyltransferase 2 (GPT2, P36148); Glycerol-3-phosphate O-acyltransferase 1 (SCT1, P32784); acyl-CoA:lyso-phospholipid acyltransferase (ALE1, Q08548); Probable 1-acyl-sn-glycerol-3-phosphate acyltransferase (SLC1, P33333); Lipase 4 (TGL4, P36165); Lysophosphatidic acid:oleoyl-CoA acyltransferase 1 (LOA1, Q06508); Lipase 5 (TGL5, Q12043); CDP-diacylglycerol--glycerol-3-phosphate 3-phosphatidyltransferase (PGS1, P25578); Phosphatidate cytidylyltransferase, mitochondrial (TAM41, P53230); Phosphatidylglycerophosphatase GEP4, mitochondrial (GEP4, P38812); Protein UPS1, mitochondrial (UPS1, Q05776); Mitochondrial distribution and morphology protein 34 (MDM34, P53083); Phosphatidate cytidylyltransferase (CDS1, P38221); Mitochondrial distribution and morphology protein 35 (MDM35, O60200); Maintenance of mitochondrial morphology protein 1 (MMM1, P41800); Mitochondrial distribution and morphology protein 10 (MDM10, P18409); Mitochondrial distribution and morphology protein 12 (MDM12, Q92328); Cardiolipin synthase (CMP-forming) (CRD1, Q07560); lipase Cldp1 (CENPK1137D_3078, N1P9W4); transacylase Taz1p (CENPK1137D_1833, N1NWI7)

Metabolites:
(2E)-Hexadecenoyl-CoA; 1-MLCL(0:0/16:0/16:0/16:0); 1-palmitoylglycerol 3-phosphate; 2-MLCL(16:0/16:0/16:0/0:0); CDP-DG(14:1(9Z)/16:0); CDP-DG(18:1(11Z)/18:1(9Z)); CL(14:1(9Z)/16:0/18:1(11Z)/18:1(9Z)); Coenzyme A; Cytidine monophosphate; Cytidine triphosphate; Glycerol 3-phosphate; Glycerone phosphate; Hydrogen Ion; NADP; NADPH; PA(14:1(9Z)/16:0); PG(14:1(9Z)/16:0); PGP(14:1(9Z)/16:0); Palmityl-CoA; Phosphate; Pyrophosphate; Water

Steps:
1. Hydrogen Ion + Glycerone phosphate + NADPH => NADP + Glycerol 3-phosphate
2. (2E)-Hexadecenoyl-CoA + Glycerol 3-phosphate => Coenzyme A + 1-palmitoylglycerol 3-phosphate; catalyst: Glycerol-3-phosphate O-acyltransferase (GPT2, SCT1)
3. Palmityl-CoA + 1-palmitoylglycerol 3-phosphate => Coenzyme A + PA(14:1(9Z)/16:0); catalyst: oleoyl-CoA: lysophosphatidate acyltransferase (LOA1, ALE1, TGL4, SLC1, TGL5)
4. Transport: PA(14:1(9Z)/16:0) [Mitochondrial Outer Membrane] => PA(14:1(9Z)/16:0) [Inner Membrane]; transporter: Ups1/Mdm35p heterodimer (UPS1, MDM35)
5. Transport: PA(14:1(9Z)/16:0) [Endoplasmic Reticulum] => PA(14:1(9Z)/16:0) [Mitochondrial Outer Membrane]; transporter: ERMES COMPLEX (MMM1, MDM12, MDM10, MDM34)
6. Cytidine triphosphate + Hydrogen Ion + PA(14:1(9Z)/16:0) => Pyrophosphate + CDP-DG(14:1(9Z)/16:0); catalyst: Phosphatidate cytidylyltransferase (CDS1, TAM41); EC 2.7.7.41
7. CDP-DG(14:1(9Z)/16:0) + Glycerol 3-phosphate => Cytidine monophosphate + PGP(14:1(9Z)/16:0) + Hydrogen Ion; catalyst: CDP-diacylglycerol--glycerol-3-phosphate 3-phosphatidyltransferase (PGS1); EC 2.7.8.5
8. Water + PGP(14:1(9Z)/16:0) => PG(14:1(9Z)/16:0) + Phosphate; catalyst: Phosphatidylglycerophosphatase GEP4, mitochondrial (GEP4); EC 3.1.3.27
9. PG(14:1(9Z)/16:0) + CDP-DG(18:1(11Z)/18:1(9Z)) => Cytidine monophosphate + Hydrogen Ion + CL(14:1(9Z)/16:0/18:1(11Z)/18:1(9Z)); catalyst: Cardiolipin synthase (CMP-forming) (CRD1); EC 2.7.8.41
10. CL(14:1(9Z)/16:0/18:1(11Z)/18:1(9Z)) => CL(14:1(9Z)/16:0/18:1(11Z)/18:1(9Z)) (the change is not specified)
11. CL(14:1(9Z)/16:0/18:1(11Z)/18:1(9Z)) => 1-MLCL(0:0/16:0/16:0/16:0); catalyst: lipase Cldp1 (CENPK1137D_3078)
12. 1-MLCL(0:0/16:0/16:0/16:0) => 2-MLCL(16:0/16:0/16:0/0:0)
13. 2-MLCL(16:0/16:0/16:0/0:0) => 2-MLCL(16:0/16:0/16:0/0:0) (the change is not specified)
14. 2-MLCL(16:0/16:0/16:0/0:0) => CL(14:1(9Z)/16:0/18:1(11Z)/18:1(9Z)); catalyst: transacylase Taz1p (CENPK1137D_1833)